Pathway: Methane metabolism - Listeria monocytogenes CLIP 80459 (serotype 4b)
KEGG pathway lmc00680
Organism: Listeria monocytogenes CLIP 80459 (serotype 4b) (Prokaryotes > Bacteria > Bacilli > Listeria)
Genes are placed on KEGG's reference pathway by orthology. The organism may not use every step.
Class: Metabolism > Energy metabolism

[Serine biosynthesis, glycerate-3P => serine (module M00020, partly present)]
(1) 3-Phospho-D-glycerate => 3-Phosphonooxypyruvate. 3-Phospho-D-glycerate + NAD+ <=> 3-Phosphonooxypyruvate + NADH + H+ (R01513, EC 1.1.1.95). Catalysed by D-3-phosphoglycerate dehydrogenase / 2-oxoglutarate reductase: Lm4b_02797.
(2) 3-Phosphonooxypyruvate => O-Phospho-L-serine. O-Phospho-L-serine + 2-Oxoglutarate <=> 3-Phosphonooxypyruvate + L-Glutamate (R04173, EC 2.6.1.52). Catalysed by phosphoserine aminotransferase: serC (Lm4b_02798).
(3) O-Phospho-L-serine => L-Serine. Reaction R00582. No gene is listed for this step.

[Formaldehyde assimilation, ribulose monophosphate pathway (module M00345, partly present)]
(1) D-Ribulose 5-phosphate + Formaldehyde => D-arabino-Hex-3-ulose 6-phosphate. Reaction R05338. No gene is listed for this step.
(2) D-arabino-Hex-3-ulose 6-phosphate => D-Fructose 6-phosphate. Reaction R05339. No gene is listed for this step.
(3) D-Fructose 6-phosphate => D-Fructose 1,6-bisphosphate. ATP + D-Fructose 6-phosphate <=> ADP + D-Fructose 1,6-bisphosphate (R00756, EC 2.7.1.11). Catalysed by 6-phosphofructokinase 1: pfk (Lm4b_01582).
(4) D-Fructose 1,6-bisphosphate <=> D-Glyceraldehyde 3-phosphate. D-Fructose 1,6-bisphosphate <=> Glycerone phosphate + D-Glyceraldehyde 3-phosphate (R01068, EC 4.1.2.13). Catalysed by fructose-bisphosphate aldolase, class II: Lm4b_00378, Lm4b_02157, Lm4b_02158.

[Further reactions]
Glycine => L-Serine. 5,10-Methylenetetrahydrofolate + Glycine + H2O <=> Tetrahydrofolate + L-Serine (R00945, EC 2.1.2.1). Catalysed by glycine hydroxymethyltransferase: glyA (Lm4b_02508).
2-Phospho-D-glycerate <=> Phosphoenolpyruvate. 2-Phospho-D-glycerate <=> Phosphoenolpyruvate + H2O (R00658, EC 4.2.1.11). Catalysed by enolase 1/2/3: eno (Lm4b_02424).
Acetate <=> Acetyl phosphate. ATP + Acetate <=> ADP + Acetyl phosphate (R00315, EC 2.7.2.1). Catalysed by acetate kinase: AckA2 (Lm4b_01173), ackA (Lm4b_01592).
Acetyl phosphate <=> Acetyl-CoA. Acetyl-CoA + Orthophosphate <=> CoA + Acetyl phosphate (R00230, EC 2.3.1.8). Catalysed by phosphate acetyltransferase: pta (Lm4b_02124).
Acetate <=> Acetyl-CoA. ATP + Acetate + CoA <=> AMP + Diphosphate + Acetyl-CoA (R00235, EC 6.2.1.1). Catalysed by acetyl-CoA synthetase: Lm4b_02694.
D-Fructose 1,6-bisphosphate => D-Fructose 6-phosphate. D-Fructose 1,6-bisphosphate + H2O <=> D-Fructose 6-phosphate + Orthophosphate (R00762, EC 3.1.3.11). Catalysed by fructose-1,6-bisphosphatase III: fbp (Lm4b_00846).
L-Serine => 5,10-Methylenetetrahydromethanopterin. L-Serine + 5,6,7,8-Tetrahydromethanopterin <=> 5,10-Methylenetetrahydromethanopterin + Glycine + H2O (R09099, EC 2.1.2.1). Catalysed by glycine hydroxymethyltransferase: glyA.
2-Phospho-D-glycerate <=> 3-Phospho-D-glycerate (R01518, EC 5.4.2.11, 5.4.2.12). Catalysed by 2,3-bisphosphoglycerate-dependent phosphoglycerate mutase: Lm4b_02232; 2,3-bisphosphoglycerate-independent phosphoglycerate mutase: pgm (Lm4b_02425).
Formate => CO2. Formate + NAD+ <=> H+ + CO2 + NADH (R00519, EC 1.17.1.9). Catalysed by formate dehydrogenase major subunit: Lm4b_02553.
